MM130.1 (migp11/consistency-analysis): MLST
Organism: an organism or community that the file does not name
6 reactions and 1 gene.

1. ATP:carbamate phosphotransferase (rxn00114), EC 2.7.2.2
   CO2 + NH3 + ATP <=> ADP + Carbamoylphosphate + H+  (cytosol)
   Genes: GENE

2. Acetyl-CoA:orthophosphate acetyltransferase (rxn00173), EC 2.3.1.8
   Phosphate + H+ + Acetyl-CoA <=> CoA + Acetylphosphate  (cytosol)
   Genes: GENE

3. ATP:(d)GMP phosphotransferase (rxn00239), EC 2.7.4.8
   GMP + ATP <=> GDP + ADP  (cytosol)
   Genes: GENE

4. D-Glyceraldehyde-3-phosphate ketol-isomerase (rxn00747), EC 5.3.1.1
   Glyceraldehyde3-phosphate <=> Glycerone-phosphate  (cytosol)
   Genes: GENE

5. ATP:(d)GMP phosphotransferase (rxn01509), EC 2.7.4.8
   ATP + dGMP <=> dGDP + ADP  (cytosol)
   Genes: GENE

6. guanylate kinase (GMP:dATP) (rxn09562), EC 2.7.4.8
   dATP + GMP <=> GDP + dADP  (cytosol)
   Genes: GENE